Reactions with no subsystem in an organism or community that the file does not name (part 62 of 167)
Subsystem of consensus_com (YunliEricHsieh/IMIC), a genome-scale metabolic model of an organism or community that the file does not name. It holds 47517 reactions and 12005 genes.

- MNXM3 + MNXM727276 + MNXM726800 => MNXM1 + MNXM11 + MNXM728294 + MNXM443 in the cytosol_6. MNXR96446_c6, encoded by HLX48_RS04830.
- MNXM3 + MNXM727276 + MNXM573 => MNXM1 + MNXM11 + MNXM728294 + MNXM406 in the cytosol_6. MNXR99582_c6, encoded by HLX48_RS04830.
- MNXM3 + MNXM727276 + MNXM726760 => MNXM1 + MNXM11 + MNXM728294 + MNXM953 in the cytosol_6. MNXR107386_c6, encoded by HLX48_RS04830.
- MNXM3 + MNXM727276 + MNXM736095 => MNXM1 + MNXM11 + MNXM728294 + MNXM987 in the cytosol_6. MNXR107411_c6, encoded by HLX48_RS04830.
- MNXM3 + MNXM727276 + MNXM2555 => MNXM1 + MNXM11 + MNXM728294 + MNXM727687 in the cytosol_6. MNXR96667_c6, encoded by HLX48_RS04830.
- MNXM3 + MNXM727276 + MNXM1212 => MNXM1 + MNXM11 + MNXM728294 + MNXM726805 in the cytosol_6. MNXR146487_c6, encoded by HLX48_RS02405 or HLX48_RS04335.
- MNXM726805 => MNXM727276 + MNXM552 in the cytosol_6. MNXR145795_c6, encoded by HLX48_RS02415.
- MNXM552 + MNXM811 => MNXM1 + MNXM11 + MNXM13 + MNXM2178 in the cytosol_6. MNXR97406_c6, no gene assigned.
- MNXM2178 + MNXM222 => MNXM558 + MNXM69 in the cytosol_6. MNXR100341_c6, encoded by HLX48_RS01840 and HLX48_RS01845 and HLX48_RS01850.
- MNXM117 + MNXM69 => MNXM733673 in the cytosol_6. MNXR106681_c6_r, encoded by HLX48_RS01900.
- MNXM733673 => MNXM117 + MNXM69 in the cytosol_6. MNXR106681_c6, encoded by HLX48_RS01900.
- MNXM727276 + MNXM735308 => MNXM1 + MNXM1104266 + MNXM1104318 in the cytosol_6. MNXR109642_c6, encoded by HLX48_RS00935 or HLX48_RS05240 or HLX48_RS05680 or HLX48_RS08870 or HLX48_RS11690 or HLX48_RS12455.
- MNXM3 + MNXM727276 + MNXM3507 => MNXM11 + MNXM728294 + MNXM3188 in the cytosol_6. MNXR110369_c6, encoded by HLX48_RS04830.
- MNXM3 + MNXM727276 + MNXM3318 => MNXM11 + MNXM728294 + MNXM3070 in the cytosol_6. MNXR111059_c6, encoded by HLX48_RS00945.
- MNXM3 + MNXM727276 + MNXM3990 => MNXM11 + MNXM728294 + MNXM5743 in the cytosol_6. MNXR134815_c6, encoded by HLX48_RS00875 or HLX48_RS02405 or HLX48_RS04335 or HLX48_RS05570.
- MNXM66 + MNXM5743 => MNXM727276 + MNXM9623 in the cytosol_6. MNXR136204_c6, encoded by HLX48_RS03455.
- MNXM3 + MNXM727276 + MNXM4586 => MNXM11 + MNXM728294 + MNXM5745 in the cytosol_6. MNXR134816_c6, encoded by HLX48_RS00875 or HLX48_RS02405 or HLX48_RS04335 or HLX48_RS05570.
- MNXM66 + MNXM5745 => MNXM727276 + MNXM9604 in the cytosol_6. MNXR136206_c6, encoded by HLX48_RS03455.
- MNXM3 + MNXM727276 + MNXM3272 => MNXM11 + MNXM728294 + MNXM5744 in the cytosol_6. MNXR134817_c6, encoded by HLX48_RS00875 or HLX48_RS02405 or HLX48_RS04335 or HLX48_RS05570.
- MNXM66 + MNXM5744 => MNXM727276 + MNXM9622 in the cytosol_6. MNXR136205_c6, encoded by HLX48_RS03455.
- MNXM3 + MNXM727276 + MNXM3273 => MNXM11 + MNXM728294 + MNXM5746 in the cytosol_6. MNXR134818_c6, encoded by HLX48_RS00875 or HLX48_RS02405 or HLX48_RS04335 or HLX48_RS05570.
- MNXM66 + MNXM5746 => MNXM727276 + MNXM9621 in the cytosol_6. MNXR136207_c6, encoded by HLX48_RS03455.
- MNXM3 + MNXM727276 + MNXM4587 => MNXM11 + MNXM728294 + MNXM5742 in the cytosol_6. MNXR134819_c6, encoded by HLX48_RS00875 or HLX48_RS02405 or HLX48_RS04335 or HLX48_RS05570.
- MNXM66 + MNXM5742 => MNXM727276 + MNXM9603 in the cytosol_6. MNXR136203_c6, encoded by HLX48_RS03455.
- MNXM3 + MNXM727276 + MNXM734130 => MNXM11 + MNXM728294 + MNXM5741 in the cytosol_6. MNXR134820_c6, encoded by HLX48_RS00875 or HLX48_RS02405 or HLX48_RS04335 or HLX48_RS05570.
- MNXM66 + MNXM5741 => MNXM727276 + MNXM9620 in the cytosol_6. MNXR136202_c6, encoded by HLX48_RS03455.
- MNXM727276 + MNXM733979 => MNXM1104266 + MNXM738155 in the cytosol_6. MNXR111670_c6, encoded by HLX48_RS00935 or HLX48_RS05240 or HLX48_RS05680 or HLX48_RS08870 or HLX48_RS11690 or HLX48_RS12455.
- MNXM727276 + MNXM738151 => MNXM1 + MNXM1104266 + MNXM1104459 in the cytosol_6. MNXR111674_c6, encoded by HLX48_RS00935 or HLX48_RS05240 or HLX48_RS05680 or HLX48_RS08870 or HLX48_RS11690 or HLX48_RS12455.
- MNXM3 + MNXM727276 + MNXM65318 => MNXM11 + MNXM728294 + MNXM90369 in the cytosol_6. MNXR136032_c6, encoded by HLX48_RS00875 or HLX48_RS02405 or HLX48_RS04335 or HLX48_RS05570.
- MNXM8 + MNXM727276 + MNXM1137655 => MNXM1 + MNXM10 + MNXM1104266 + MNXM75 in the cytosol_6. MNXR150554_c6, encoded by HLX48_RS09055 and HLX48_RS09265.
- MNXM8 + MNXM727276 + MNXM75 => MNXM1 + MNXM10 + MNXM1104266 in the cytosol_6. MNXR190509_c6, encoded by HLX48_RS04695.
- MNXM3 + MNXM727276 + MNXM8601 => MNXM1 + MNXM11 + MNXM728294 + MNXM18743 in the cytosol_6. MNXR136150_c6, encoded by HLX48_RS00875 or HLX48_RS02405 or HLX48_RS04335 or HLX48_RS05570.
- MNXM3 + MNXM727276 + MNXM8600 => MNXM1 + MNXM11 + MNXM728294 + MNXM16086 in the cytosol_6. MNXR136151_c6, encoded by HLX48_RS00875 or HLX48_RS02405 or HLX48_RS04335 or HLX48_RS05570.
- MNXM3 + MNXM727276 + MNXM8602 => MNXM1 + MNXM11 + MNXM728294 + MNXM18744 in the cytosol_6. MNXR136152_c6, encoded by HLX48_RS00875 or HLX48_RS02405 or HLX48_RS04335 or HLX48_RS05570.
- MNXM3 + MNXM727276 + MNXM3990 => MNXM11 + MNXM728294 + MNXM8749 in the cytosol_6. MNXR136347_c6, encoded by HLX48_RS00875 or HLX48_RS02405 or HLX48_RS04335 or HLX48_RS05570.
- MNXM3 + MNXM727276 + MNXM4586 => MNXM11 + MNXM728294 + MNXM8304 in the cytosol_6. MNXR136348_c6, encoded by HLX48_RS00875 or HLX48_RS02405 or HLX48_RS04335 or HLX48_RS05570.
- MNXM3 + MNXM727276 + MNXM3272 => MNXM11 + MNXM728294 + MNXM8751 in the cytosol_6. MNXR136349_c6, encoded by HLX48_RS00875 or HLX48_RS02405 or HLX48_RS04335 or HLX48_RS05570.
- MNXM3 + MNXM727276 + MNXM3273 => MNXM11 + MNXM728294 + MNXM8753 in the cytosol_6. MNXR136350_c6, encoded by HLX48_RS00875 or HLX48_RS02405 or HLX48_RS04335 or HLX48_RS05570.
- MNXM3 + MNXM727276 + MNXM734130 => MNXM11 + MNXM728294 + MNXM8755 in the cytosol_6. MNXR136352_c6, encoded by HLX48_RS00875 or HLX48_RS02405 or HLX48_RS04335 or HLX48_RS05570.
- MNXM727276 + MNXM728548 => MNXM1104283 + MNXM740696 in the cytosol_6. MNXR151376_c6, encoded by HLX48_RS01455 and HLX48_RS00375.
- MNXM3 + MNXM727276 + MNXM900 => MNXM11 + MNXM728294 + MNXM56353 in the cytosol_6. MNXR136034_c6, encoded by HLX48_RS00875 and HLX48_RS05570 and HLX48_RS04335.
- MNXM56353 => MNXM1 + MNXM1104633 in the cytosol_6. MNXR135836_c6, encoded by HLX48_RS05685.
- H2O + MNXM1104633 => MNXM1106166 in the cytosol_6. MNXR192055_c6_r, encoded by HLX48_RS02415 or HLX48_RS04825 or HLX48_RS04835 or HLX48_RS05685.
- MNXM1106166 => H2O + MNXM1104633 in the cytosol_6. MNXR192055_c6, encoded by HLX48_RS02415 or HLX48_RS04825 or HLX48_RS04835 or HLX48_RS05685.
- MNXM8 + MNXM1106166 => MNXM1 + MNXM10 + MNXM1104713 in the cytosol_6. MNXR192518_c6, encoded by HLX48_RS00950 or HLX48_RS05685.
- MNXM3 + MNXM727276 + MNXM729595 => MNXM1 + MNXM11 + MNXM728294 + MNXM1103802 in the cytosol_6. MNXR190484_c6, encoded by HLX48_RS00875 and HLX48_RS05570 and HLX48_RS04335.
- MNXM3 + MNXM727276 + MNXM65309 => MNXM11 + MNXM728294 + MNXM1105956 in the cytosol_6. MNXR136033_c6, encoded by HLX48_RS00875 and HLX48_RS05570 and HLX48_RS04335.
- MNXM1105956 => MNXM1104783 in the cytosol_6. MNXR135910_c6, encoded by HLX48_RS05685.
- MNXM727276 + MNXM1104627 => H2O + 2 MNXM1 + MNXM1104266 + MNXM20 in the cytosol_6. MNXR188216_c6_r, no gene assigned.
- MNXM735438 + MNXM20 + MNXM1106032 => MNXM25 + MNXM13 + MNXM1106124 in the cytosol_6. MNXR149510_c6, encoded by HLX48_RS05755 and HLX48_RS09160 and HLX48_RS12075.
- MNXM735438 + MNXM20 + MNXM1106021 => MNXM25 + MNXM13 + MNXM1106114 in the cytosol_6. MNXR149512_c6, encoded by HLX48_RS05755 and HLX48_RS09160 and HLX48_RS12075.
- MNXM20 + MNXM696 => MNXM741173 + MNXM737312 in the cytosol_6. MNXR149850_c6, encoded by HLX48_RS03985.
- MNXM8 + MNXM737312 => MNXM10 + MNXM13 + MNXM153 in the cytosol_6. MNXR146103_c6, encoded by HLX48_RS03155.
- MNXM1108206 + MNXM737312 => MNXM46 + MNXM696 in the cytosol_6. MNXR147400_c6_r, encoded by HLX48_RS05015.
- MNXM8 + MNXM696 => MNXM10 + MNXM13 + MNXM76 in the cytosol_6. MNXR106658_c6, encoded by HLX48_RS03155.
- MNXM3 + MNXM76 + MNXM90668 => MNXM1 + MNXM11 + MNXM728294 + MNXM741216 in the cytosol_6. MNXR146618_c6, encoded by HLX48_RS09500.
- MNXM29 + MNXM76 => H2O + MNXM740896 in the cytosol_6. MNXR151487_c6_r, encoded by HLX48_RS13090 or HLX48_RS08040 or HLX48_RS11205 or HLX48_RS08040.
- H2O + MNXM740896 => MNXM29 + MNXM76 in the cytosol_6. MNXR151487_c6, encoded by HLX48_RS13090 or HLX48_RS08040 or HLX48_RS11205 or HLX48_RS08040.
- MNXM3 + MNXM29 + MNXM735669 => MNXM1 + MNXM40333 + MNXM9 + MNXM490899 in the cytosol_6. MNXR100450_c6, encoded by HLX48_RS10820 or HLX48_RS15100.
- MNXM40333 + MNXM735047 => MNXM3 + MNXM432 in the cytosol_6. MNXR96117_c6_r, encoded by HLX48_RS03470.
- MNXM3 + MNXM60 + MNXM1105983 => MNXM1 + MNXM40333 + MNXM9 + MNXM728322 in the cytosol_6. MNXR111053_c6, encoded by HLX48_RS01695.
- MNXM40333 + MNXM436 => MNXM3 + MNXM736654 in the cytosol_6. MNXR153326_c6_r, encoded by HLX48_RS02515.
- MNXM3 + H2O + MNXM90585 => MNXM1 + MNXM40333 + MNXM729216 in the cytosol_6. MNXR152984_c6, encoded by HLX48_RS09495.
- MNXM40333 + MNXM152 => MNXM3 + MNXM257 in the cytosol_6. MNXR97804_c6_r, encoded by HLX48_RS00405.
- H2O + MNXM257 => MNXM9 + MNXM420 in the cytosol_6. MNXR102035_c6, encoded by HLX48_RS04040 or HLX48_RS04605.
- MNXM3 + MNXM420 => MNXM1 + MNXM40333 + MNXM257 in the cytosol_6. MNXR104885_c6, no gene assigned.
- MNXM40333 + MNXM1103285 => MNXM3 + MNXM1101285 in the cytosol_6. MNXR188119_c6_r, encoded by HLX48_RS02515.
- 2 MNXM3 + H2O + MNXM60 + MNXM37 => 2 MNXM1 + 2 MNXM40333 + MNXM9 + MNXM741173 + MNXM138 in the cytosol_6. MNXR96485_c6, encoded by HLX48_RS04430 or HLX48_RS14225 or HLX48_RS14230 or (HLX48_RS14225 and HLX48_RS14230).
- MNXM40333 + MNXM1103553 => MNXM3 + MNXM1103285 in the cytosol_6. MNXR190718_c6_r, encoded by HLX48_RS03470 or HLX48_RS11120.
- MNXM1103285 + MNXM741333 => H2O + MNXM436 + MNXM729075 in the cytosol_6. MNXR146324_c6, encoded by HLX48_RS00475 or (HLX48_RS00470 and HLX48_RS00475) or (HLX48_RS00475 and HLX48_RS03035) or (HLX48_RS00475 and HLX48_RS07145) or (HLX48_RS00470 and HLX48_RS00475 and HLX48_RS03035) or (HLX48_RS00470 and HLX48_RS00475 and HLX48_RS07145).
- MNXM1103285 + MNXM741334 => H2O + MNXM436 + MNXM729079 in the cytosol_6. MNXR146323_c6, encoded by HLX48_RS00470 and HLX48_RS00475.
- MNXM1103285 + MNXM735047 => MNXM1 + MNXM1101285 + MNXM286 in the cytosol_6. MNXR188121_c6_r, encoded by HLX48_RS02515.
- MNXM8 + MNXM286 => MNXM1 + MNXM5 + MNXM735047 in the cytosol_6. MNXR101884_c6, encoded by HLX48_RS08650 or HLX48_RS13550.
- H2O + MNXM735047 + MNXM729081 => MNXM40333 + MNXM741339 in the cytosol_6. MNXR146319_c6_r, encoded by HLX48_RS07145.
- MNXM40333 + MNXM1101474 => MNXM3 + MNXM1102128 in the cytosol_6. MNXR188501_c6_r, encoded by HLX48_RS03470 or HLX48_RS11120.
- MNXM1102128 + MNXM741339 => H2O + MNXM572 + MNXM729081 in the cytosol_6. MNXR146337_c6, encoded by HLX48_RS07145.
- H2O + MNXM572 + MNXM729081 => MNXM1102128 + MNXM741339 in the cytosol_6. MNXR146337_c6_r, encoded by HLX48_RS07145.
- MNXM40333 + MNXM1102128 => MNXM3 + MNXM1104823 in the cytosol_6. MNXR188974_c6_r, encoded by HLX48_RS03160 or HLX48_RS13215.
- MNXM3 + MNXM1102165 => MNXM1 + MNXM40333 + MNXM731883 in the cytosol_6. MNXR151557_c6, encoded by HLX48_RS14280.
- MNXM40333 + MNXM1103718 => MNXM3 + MNXM1102191 in the cytosol_6. MNXR188503_c6_r, encoded by HLX48_RS03470 or HLX48_RS11120.
- MNXM1102191 + MNXM741339 => H2O + MNXM411 + MNXM729081 in the cytosol_6. MNXR146331_c6, encoded by HLX48_RS07145.
- H2O + MNXM411 + MNXM729081 => MNXM1102191 + MNXM741339 in the cytosol_6. MNXR146331_c6_r, encoded by HLX48_RS07145.
- 2 MNXM1102191 => MNXM1103718 + MNXM1103302 in the cytosol_6. MNXR96876_c6_r, encoded by HLX48_RS03470.
- MNXM1103302 + MNXM11396 => MNXM66 + MNXM8381 in the cytosol_6. MNXR136258_c6_r, encoded by HLX48_RS13985.
- MNXM509 + MNXM66 => MNXM77 + MNXM223 in the cytosol_6. MNXR99881_c6, encoded by HLX48_RS00155 or HLX48_RS14670.
- MNXM435 + MNXM77 => MNXM1104787 in the cytosol_6. MNXR191073_c6_r, encoded by HLX48_RS09980.
- MNXM1104787 => MNXM435 + MNXM77 in the cytosol_6. MNXR191073_c6, encoded by HLX48_RS09980.
- MNXM77 + MNXM732880 => MNXM731750 in the cytosol_6. MNXR153527_c6_r, encoded by HLX48_RS01600 or HLX48_RS03980.
- MNXM731750 => MNXM77 + MNXM732880 in the cytosol_6. MNXR153527_c6, encoded by HLX48_RS01600 or HLX48_RS03980.
- MNXM8 + MNXM732880 => MNXM1 + MNXM10 + MNXM310 in the cytosol_6. MNXR152943_c6, encoded by HLX48_RS02275.
- H2O + MNXM8 + MNXM310 => 2 MNXM1 + MNXM10 + MNXM23 in the cytosol_6. MNXR106430_c6, encoded by HLX48_RS01130 or HLX48_RS01630 or HLX48_RS01780 or HLX48_RS04010 or HLX48_RS04220 or HLX48_RS04615 or HLX48_RS04805 or HLX48_RS08190 or HLX48_RS08755 or HLX48_RS08905 or HLX48_RS12920.
- MNXM77 => MNXM739946 in the cytosol_6. MNXR146574_c6_r, encoded by HLX48_RS11940.
- MNXM739946 + MNXM1108350 => MNXM256 + MNXM186 in the cytosol_6. MNXR110598_c6_r, encoded by HLX48_RS11375.
- MNXM726902 + MNXM256 => MNXM159 + MNXM1705 in the cytosol_6. MNXR151559_c6_r, encoded by HLX48_RS01910 or HLX48_RS12750 or HLX48_RS14020 and HLX48_RS12745.
- MNXM256 + MNXM740145 => MNXM1024 + MNXM739354 in the cytosol_6. MNXR142260_c6_r, encoded by HLX48_RS09260 and HLX48_RS09265.
- MNXM256 + MNXM730790 => MNXM1024 + MNXM739428 in the cytosol_6. MNXR144603_c6_r, encoded by HLX48_RS09260 and HLX48_RS09265.
- MNXM256 + MNXM738205 => MNXM1024 + MNXM739352 in the cytosol_6. MNXR142264_c6_r, encoded by HLX48_RS09260 and HLX48_RS09265.
- MNXM1105762 + MNXM77 => MNXM1 + MNXM66 + MNXM1105937 in the cytosol_6. MNXR192665_c6_r, encoded by HLX48_RS06540 and HLX48_RS00155.
- MNXM66 + MNXM736328 => MNXM1 + MNXM1103302 + MNXM5272 in the cytosol_6. MNXR102590_c6, encoded by HLX48_RS13985.
- MNXM1103302 + MNXM11360 => MNXM66 + MNXM8378 in the cytosol_6. MNXR136259_c6_r, encoded by HLX48_RS13985.
- MNXM66 + MNXM736325 => MNXM1 + MNXM1103302 + MNXM5271 in the cytosol_6. MNXR102591_c6, encoded by HLX48_RS13985.
- MNXM1103302 + MNXM11394 => MNXM66 + MNXM8380 in the cytosol_6. MNXR136260_c6_r, encoded by HLX48_RS13985.
- MNXM66 + MNXM736316 => MNXM1 + MNXM1103302 + MNXM739994 in the cytosol_6. MNXR145990_c6, encoded by HLX48_RS13985.
- H2O + MNXM739994 => MNXM9 + MNXM739991 in the cytosol_6. MNXR145982_c6, encoded by HLX48_RS08475 or HLX48_RS10685.
- MNXM9 + MNXM142 => H2O + MNXM1492 in the cytosol_6. MNXR103332_c6_r, no gene assigned.
- MNXM9 + MNXM1100510 => MNXM1107623 + MNXM101100 in the cytosol_6. MNXR114523_c6_r, encoded by HLX48_RS01195.
- MNXM1107623 + MNXM101100 => MNXM9 + MNXM1100510 in the cytosol_6. MNXR114523_c6, encoded by HLX48_RS01195.
- MNXM101100 => MNXM11919 in the cytosol_6. MNXR137709_c6_r, no gene assigned.
- MNXM11919 => MNXM101100 in the cytosol_6. MNXR137709_c6, no gene assigned.
- MNXM66 + MNXM736453 => MNXM1 + MNXM1103302 + MNXM739997 in the cytosol_6. MNXR145992_c6, encoded by HLX48_RS13985.
- H2O + MNXM739997 => MNXM9 + MNXM737492 in the cytosol_6. MNXR145984_c6, encoded by HLX48_RS08475 or HLX48_RS10685.
- MNXM66 + MNXM12236 => MNXM77 + MNXM89812 in the cytosol_6. MNXR135017_c6, encoded by HLX48_RS00155.
- MNXM66 + MNXM732256 => MNXM1103302 + MNXM740943 in the cytosol_6. MNXR147433_c6, encoded by HLX48_RS13985.
- H2O + MNXM740943 => MNXM1 + MNXM9 + MNXM725992 in the cytosol_6. MNXR147494_c6, no gene assigned.
- H2O + MNXM740943 => MNXM1 + MNXM9 + MNXM90562 in the cytosol_6. MNXR136187_c6, no gene assigned.
- MNXM66 + MNXM729261 => MNXM727276 + MNXM729350 in the cytosol_6. MNXR149707_c6, encoded by HLX48_RS03455.
- MNXM727276 + MNXM731937 => MNXM740692 + MNXM1106093 in the cytosol_6. MNXR145554_c6_r, encoded by HLX48_RS00385 and HLX48_RS00375.
- MNXM727276 + MNXM147794 => MNXM1104266 + MNXM1106156 in the cytosol_6. MNXR105195_c6_r, encoded by HLX48_RS05240 or HLX48_RS05680.
- MNXM727276 + MNXM9096 => MNXM1105985 + MNXM1277 in the cytosol_6. MNXR190920_c6_r, encoded by HLX48_RS09270.
- MNXM1105985 + MNXM1277 => MNXM727276 + MNXM9096 in the cytosol_6. MNXR190920_c6, encoded by HLX48_RS09270.
- MNXM727276 + MNXM730792 => MNXM1277 + MNXM1104535 in the cytosol_6. MNXR190204_c6_r, encoded by HLX48_RS09270.
- MNXM1105985 + MNXM1277 => MNXM727276 + MNXM738205 in the cytosol_6. MNXR135216_c6, encoded by HLX48_RS09270.
- MNXM727276 + MNXM731117 => MNXM1104266 + MNXM738499 in the cytosol_6. MNXR111474_c6_r, encoded by HLX48_RS00935 or HLX48_RS05240 or HLX48_RS05680 or HLX48_RS08870 or HLX48_RS11690 or HLX48_RS12455.
- MNXM727276 + MNXM731112 => MNXM1104266 + MNXM738494 in the cytosol_6. MNXR111478_c6_r, encoded by HLX48_RS00935 or HLX48_RS05240 or HLX48_RS05680 or HLX48_RS08870 or HLX48_RS11690 or HLX48_RS12455.
- MNXM727276 + MNXM731107 => MNXM1104266 + MNXM731086 in the cytosol_6. MNXR111482_c6_r, encoded by HLX48_RS00935 or HLX48_RS05240 or HLX48_RS05680 or HLX48_RS08870 or HLX48_RS11690 or HLX48_RS12455.
- MNXM727276 + MNXM91783 => MNXM1104266 + MNXM1104405 in the cytosol_6. MNXR111520_c6_r, encoded by HLX48_RS00935 or HLX48_RS05240 or HLX48_RS05680 or HLX48_RS08870 or HLX48_RS11690 or HLX48_RS12455.
- H2O + MNXM1104405 => 2 MNXM1 + MNXM727276 + MNXM7161 in the cytosol_6. MNXR111752_c6, no gene assigned.
- MNXM727276 + MNXM739237 => MNXM1104266 + MNXM1106061 in the cytosol_6. MNXR111536_c6_r, encoded by HLX48_RS00935 or HLX48_RS05240 or HLX48_RS05680 or HLX48_RS08870 or HLX48_RS11690 or HLX48_RS12455.
- MNXM727276 + MNXM1104147 => MNXM1106156 + MNXM1103837 in the cytosol_6. MNXR188833_c6_r, encoded by HLX48_RS08870.
- MNXM729261 + MNXM729350 => MNXM1 + MNXM727276 + MNXM1107828 in the cytosol_6. MNXR147580_c6, encoded by HLX48_RS09380.
- MNXM66 + MNXM726235 => MNXM1103432 + MNXM740696 in the cytosol_6. MNXR135825_c6, encoded by HLX48_RS03455.
- MNXM66 + MNXM162484 => MNXM740696 + MNXM734212 in the cytosol_6. MNXR135829_c6, encoded by HLX48_RS03455.
- MNXM66 + MNXM4507 => MNXM1103302 + MNXM5266 in the cytosol_6. MNXR188649_c6, encoded by HLX48_RS13985.
- H2O + MNXM5266 => MNXM9 + MNXM1771 in the cytosol_6. MNXR102560_c6, encoded by HLX48_RS08475 or HLX48_RS10685.
- H2O + MNXM5266 => MNXM1 + MNXM9 + MNXM162584 in the cytosol_6. MNXR135933_c6, no gene assigned.
- MNXM66 + MNXM736330 => MNXM1103302 + MNXM5272 in the cytosol_6. MNXR135938_c6, encoded by HLX48_RS13985.
- H2O + MNXM5272 => MNXM9 + MNXM737417 in the cytosol_6. MNXR102561_c6, encoded by HLX48_RS08475 or HLX48_RS10685.
- H2O + MNXM5272 => MNXM1 + MNXM9 + MNXM145672 in the cytosol_6. MNXR135934_c6, no gene assigned.
- MNXM66 + MNXM736327 => MNXM1103302 + MNXM5271 in the cytosol_6. MNXR135939_c6, encoded by HLX48_RS13985.
- H2O + MNXM5271 => MNXM9 + MNXM2029 in the cytosol_6. MNXR102562_c6, encoded by HLX48_RS08475 or HLX48_RS10685.
- H2O + MNXM5271 => MNXM1 + MNXM9 + MNXM145918 in the cytosol_6. MNXR135935_c6, no gene assigned.
- MNXM66 + MNXM734067 => MNXM1103302 + MNXM734046 in the cytosol_6. MNXR145989_c6, encoded by HLX48_RS13985.
- H2O + MNXM734046 => MNXM1 + MNXM9 + MNXM734043 in the cytosol_6. MNXR145981_c6, no gene assigned.
- MNXM66 + MNXM736318 => MNXM1103302 + MNXM739996 in the cytosol_6. MNXR145991_c6, encoded by HLX48_RS13985.
- H2O + MNXM739996 => MNXM1 + MNXM9 + MNXM739993 in the cytosol_6. MNXR145983_c6, no gene assigned.
- 2 MNXM1102072 + MNXM739993 => 2 MNXM1 + 2 MNXM1102167 + MNXM736954 in the cytosol_6. MNXR153182_c6, encoded by HLX48_RS00005.
- MNXM66 + MNXM736454 => MNXM1103302 + MNXM739999 in the cytosol_6. MNXR145993_c6, encoded by HLX48_RS13985.
- H2O + MNXM739999 => MNXM1 + MNXM9 + MNXM737494 in the cytosol_6. MNXR145985_c6, no gene assigned.
- MNXM66 + MNXM736321 => MNXM1103302 + MNXM5269 in the cytosol_6. MNXR135940_c6, encoded by HLX48_RS13985.
- H2O + MNXM5269 => MNXM9 + MNXM731815 in the cytosol_6. MNXR102567_c6, encoded by HLX48_RS08475 or HLX48_RS10685.
- H2O + MNXM5269 => MNXM1 + MNXM9 + MNXM162552 in the cytosol_6. MNXR135936_c6, no gene assigned.
- MNXM66 + MNXM8379 => MNXM1103302 + MNXM11392 in the cytosol_6. MNXR136255_c6, encoded by HLX48_RS13985.
- H2O + MNXM11392 => MNXM1 + MNXM9 + MNXM5129 in the cytosol_6. MNXR136261_c6, no gene assigned.
- MNXM66 + MNXM8377 => MNXM1103302 + MNXM11358 in the cytosol_6. MNXR136256_c6, encoded by HLX48_RS13985.
- H2O + MNXM11358 => MNXM1 + MNXM9 + MNXM5124 in the cytosol_6. MNXR136262_c6, no gene assigned.
- MNXM66 + MNXM8382 => MNXM1103302 + MNXM11398 in the cytosol_6. MNXR136257_c6, encoded by HLX48_RS13985.
- H2O + MNXM11398 => MNXM1 + MNXM9 + MNXM5132 in the cytosol_6. MNXR136263_c6, no gene assigned.
- MNXM66 + MNXM8381 => MNXM1103302 + MNXM11396 in the cytosol_6. MNXR136258_c6, encoded by HLX48_RS13985.
- H2O + MNXM11396 => MNXM1 + MNXM9 + MNXM5131 in the cytosol_6. MNXR136264_c6, no gene assigned.
- MNXM66 + MNXM8378 => MNXM1103302 + MNXM11360 in the cytosol_6. MNXR136259_c6, encoded by HLX48_RS13985.
- H2O + MNXM11360 => MNXM1 + MNXM9 + MNXM5125 in the cytosol_6. MNXR136265_c6, no gene assigned.
- MNXM66 + MNXM8380 => MNXM1103302 + MNXM11394 in the cytosol_6. MNXR136260_c6, encoded by HLX48_RS13985.
- H2O + MNXM11394 => MNXM1 + MNXM9 + MNXM5130 in the cytosol_6. MNXR136266_c6, no gene assigned.
- MNXM66 + MNXM1755 => MNXM77 + MNXM1843 in the cytosol_6. MNXR137661_c6, encoded by HLX48_RS00155.
- MNXM66 + MNXM723089 => MNXM77 + MNXM13204 in the cytosol_6. MNXR144907_c6, encoded by HLX48_RS00155.
- MNXM66 + MNXM740100 => MNXM77 + MNXM376 in the cytosol_6. MNXR137892_c6, encoded by HLX48_RS00155.
- MNXM66 + MNXM728548 => MNXM740696 + MNXM734522 in the cytosol_6. MNXR151273_c6, encoded by HLX48_RS03455.
- MNXM737787 + MNXM8380 => 2 MNXM1 + MNXM1103302 + MNXM11395 in the cytosol_6. MNXR136227_c6, encoded by HLX48_RS12730.
- MNXM737787 + MNXM8378 => 2 MNXM1 + MNXM1103302 + MNXM11361 in the cytosol_6. MNXR136226_c6, encoded by HLX48_RS12730.
- MNXM3 + MNXM1104787 => MNXM1 + MNXM40333 + MNXM1106095 in the cytosol_6. MNXR147510_c6, encoded by HLX48_RS10705.
- MNXM40333 + MNXM394 => MNXM3 + MNXM152 in the cytosol_6. MNXR101937_c6_r, encoded by HLX48_RS03470 or HLX48_RS11120.
- MNXM3 + MNXM432 => MNXM40333 + MNXM735047 in the cytosol_6. MNXR96117_c6, encoded by HLX48_RS03470.
- MNXM40333 + MNXM344 => MNXM3 + MNXM436 in the cytosol_6. MNXR96118_c6_r, encoded by HLX48_RS03470 or HLX48_RS11120.
- MNXM2902 + MNXM3 => MNXM1 + MNXM40333 + MNXM737414 in the cytosol_6. MNXR97092_c6, encoded by HLX48_RS08915.
- MNXM40333 + MNXM452 => MNXM3 + MNXM572 in the cytosol_6. MNXR101938_c6_r, encoded by HLX48_RS03470 or HLX48_RS11120.
- MNXM3132 + MNXM3 => MNXM1 + MNXM40333 + MNXM731668 in the cytosol_6. MNXR97094_c6, encoded by HLX48_RS08915.
- MNXM40333 + MNXM360 => MNXM3 + MNXM411 in the cytosol_6. MNXR101939_c6_r, encoded by HLX48_RS03470 or HLX48_RS11120.
- MNXM4217 + MNXM3 => MNXM1 + MNXM40333 + MNXM737489 in the cytosol_6. MNXR97098_c6, encoded by HLX48_RS08915.
- MNXM40333 + MNXM286 => MNXM3 + MNXM735047 in the cytosol_6. MNXR101940_c6_r, encoded by HLX48_RS03470 or HLX48_RS11120.
- MNXM3 + MNXM1627 => MNXM1 + MNXM40333 + MNXM90136 in the cytosol_6. MNXR97213_c6, encoded by HLX48_RS08565.
- MNXM40333 + MNXM1103428 => MNXM3 + MNXM1104559 in the cytosol_6. MNXR189751_c6_r, encoded by HLX48_RS11120.
- MNXM3 + MNXM736654 => MNXM40333 + MNXM436 in the cytosol_6. MNXR153326_c6, encoded by HLX48_RS02515.
- MNXM40333 + MNXM729018 => MNXM3 + MNXM735704 in the cytosol_6. MNXR146894_c6_r, encoded by HLX48_RS11120.
- MNXM3 + MNXM647 => MNXM1 + MNXM40333 + MNXM736654 in the cytosol_6. MNXR153330_c6, no gene assigned.
- MNXM40333 + MNXM728062 => MNXM3 + MNXM2174 in the cytosol_6. MNXR145773_c6_r, encoded by HLX48_RS11120.
- MNXM3 + MNXM2174 => MNXM40333 + MNXM728062 in the cytosol_6. MNXR145773_c6, encoded by HLX48_RS11120.
- MNXM40333 + MNXM4296 => MNXM3 + MNXM1 + MNXM1137660 in the cytosol_6. MNXR108581_c6_r, encoded by HLX48_RS02325.
- MNXM3 + MNXM935 => MNXM1 + MNXM40333 + MNXM1922 in the cytosol_6. MNXR97464_c6, no gene assigned.
- H2O + MNXM1922 => MNXM9 + MNXM935 in the cytosol_6. MNXR102031_c6, encoded by HLX48_RS04040 or HLX48_RS13605.
- MNXM40333 + MNXM93334 => MNXM3 + MNXM93335 in the cytosol_6. MNXR135312_c6_r, encoded by HLX48_RS03160.
- MNXM3 + MNXM731178 => MNXM1 + MNXM40333 + MNXM732594 in the cytosol_6. MNXR151238_c6, no gene assigned.
- MNXM3 + MNXM40333 => H2O + MNXM2412 in the cytosol_6. MNXR95859_c6_r, encoded by HLX48_RS03720.
- H2O + MNXM2412 => MNXM3 + MNXM40333 in the cytosol_6. MNXR95859_c6, encoded by HLX48_RS03720.
- MNXM3 + MNXM1091982 => MNXM40333 + MNXM9 + MNXM511 in the cytosol_6. MNXR153621_c6, encoded by HLX48_RS12420.
- MNXM40333 + MNXM6573 => MNXM3 + MNXM7956 in the cytosol_6. MNXR136250_c6_r, encoded by HLX48_RS08915.
- MNXM3 + MNXM962 => MNXM1 + MNXM40333 + MNXM960 in the cytosol_6. MNXR100611_c6, encoded by HLX48_RS10445.
- MNXM40333 + MNXM6582 => MNXM3 + MNXM7960 in the cytosol_6. MNXR136252_c6_r, encoded by HLX48_RS08915.
- MNXM3 + MNXM1105810 => MNXM1 + MNXM40333 + MNXM1107898 in the cytosol_6. MNXR145194_c6, encoded by HLX48_RS04090.
- MNXM40333 + MNXM90511 => MNXM3775 + MNXM3 in the cytosol_6. MNXR97100_c6_r, encoded by HLX48_RS08915.
- MNXM3775 + MNXM3 => MNXM40333 + MNXM90511 in the cytosol_6. MNXR97100_c6, encoded by HLX48_RS08915.
- MNXM40333 + MNXM1104341 => MNXM1108522 + MNXM2680 in the cytosol_6. MNXR188232_c6_r, encoded by HLX48_RS12395 and HLX48_RS11265.
- MNXM1108522 + MNXM2680 => MNXM40333 + MNXM1104341 in the cytosol_6. MNXR188232_c6, encoded by HLX48_RS12395 and HLX48_RS11265.
- MNXM40333 + MNXM6580 => MNXM3 + MNXM7958 in the cytosol_6. MNXR136249_c6_r, encoded by HLX48_RS08915.
- MNXM3 + MNXM728662 => MNXM1 + MNXM728294 + MNXM727068 in the cytosol_6. MNXR145237_c6, encoded by HLX48_RS03735.
- MNXM421 + MNXM727068 => MNXM11 + MNXM722728 in the cytosol_6. MNXR151976_c6, encoded by HLX48_RS11950.
- MNXM3 + MNXM1102163 => 2 MNXM1 + MNXM40333 + MNXM77 + MNXM244 in the cytosol_6. MNXR188265_c6, encoded by HLX48_RS14285.
- MNXM40333 + MNXM6574 => MNXM3 + MNXM7957 in the cytosol_6. MNXR136253_c6_r, encoded by HLX48_RS08915.
- MNXM3 + MNXM8 => MNXM1 + MNXM40333 + MNXM5 in the cytosol_6. MNXR101882_c6, encoded by HLX48_RS08650.
- MNXM40333 + MNXM6583 => MNXM3 + MNXM7961 in the cytosol_6. MNXR136251_c6_r, encoded by HLX48_RS08915.
- MNXM3 + H2O + MNXM37 + MNXM1103300 => MNXM1 + MNXM11 + MNXM728294 + MNXM8 + MNXM741173 in the cytosol_6. MNXR190938_c6, encoded by HLX48_RS13130.
- MNXM741173 + MNXM817 => MNXM730 + MNXM741175 in the cytosol_6. MNXR102221_c6, encoded by HLX48_RS05000.
- MNXM741173 + MNXM1105116 => H2O + MNXM11629 in the cytosol_6. MNXR105361_c6, encoded by HLX48_RS02645.
- H2O + MNXM11629 => MNXM741173 + MNXM1105116 in the cytosol_6. MNXR105361_c6_r, encoded by HLX48_RS02645.
- MNXM741173 + MNXM361 => MNXM840 + MNXM20 in the cytosol_6. MNXR97074_c6, encoded by HLX48_RS04215 or HLX48_RS04610 or HLX48_RS07475.
- MNXM3 + MNXM20 + MNXM60 => MNXM1 + MNXM40333 + MNXM9 + MNXM1093495 in the cytosol_6. MNXR111772_c6, encoded by HLX48_RS01155 or HLX48_RS02180 and HLX48_RS01370.
- MNXM735438 + MNXM20 + MNXM738927 => MNXM25 + MNXM13 + MNXM1105736 in the cytosol_6. MNXR173295_c6, encoded by HLX48_RS03945 or HLX48_RS13845 or HLX48_RS14325.
- MNXM733010 + MNXM20 => MNXM741173 + MNXM1106168 in the cytosol_6. MNXR148083_c6, encoded by HLX48_RS03985 or HLX48_RS05015 or HLX48_RS06730 or HLX48_RS08750 or HLX48_RS09450 or HLX48_RS13100.
- MNXM741173 + MNXM1106168 => MNXM733010 + MNXM20 in the cytosol_6. MNXR148083_c6_r, encoded by HLX48_RS03985 or HLX48_RS05015 or HLX48_RS06730 or HLX48_RS08750 or HLX48_RS09450 or HLX48_RS13100.
- MNXM759 + MNXM20 => MNXM741173 + MNXM1514 in the cytosol_6. MNXR102169_c6_r, encoded by HLX48_RS03145.
- MNXM741173 + MNXM276 => MNXM20 + MNXM738804 in the cytosol_6. MNXR95923_c6, encoded by HLX48_RS05015.
- MNXM840 + MNXM20 => MNXM741173 + MNXM361 in the cytosol_6. MNXR97074_c6_r, encoded by HLX48_RS04215 or HLX48_RS04610 or HLX48_RS07475.
- MNXM3 + MNXM741173 + MNXM33047 => MNXM1 + MNXM40333 + MNXM9 + MNXM723237 in the cytosol_6. MNXR135408_c6, encoded by HLX48_RS11845.
- MNXM3 + MNXM741173 + MNXM90886 => MNXM1 + MNXM11 + MNXM728294 + MNXM731037 in the cytosol_6. MNXR145083_c6, encoded by HLX48_RS09110.
- MNXM29 + MNXM741173 => H2O + MNXM8667 in the cytosol_6. MNXR137140_c6_r, encoded by HLX48_RS10760.
- H2O + MNXM8667 => MNXM29 + MNXM741173 in the cytosol_6. MNXR137140_c6, encoded by HLX48_RS10760.
- MNXM3 + MNXM29 + MNXM90340 => MNXM1 + MNXM11 + MNXM728294 + MNXM741183 in the cytosol_6. MNXR145098_c6, encoded by HLX48_RS11250 and HLX48_RS11255.
- MNXM29 + MNXM734590 => MNXM1802 in the cytosol_6. MNXR123321_c6_r, encoded by HLX48_RS01815.
- MNXM29 + MNXM1107821 => H2O + MNXM8664 in the cytosol_6. MNXR137145_c6_r, encoded by HLX48_RS10760.
- H2O + MNXM8664 => MNXM29 + MNXM1107821 in the cytosol_6. MNXR137145_c6, encoded by HLX48_RS10760.
- MNXM29 + MNXM1108206 => H2O + MNXM731368 in the cytosol_6. MNXR154646_c6_r, encoded by HLX48_RS10760.
- H2O + MNXM731368 => MNXM29 + MNXM1108206 in the cytosol_6. MNXR154646_c6, encoded by HLX48_RS10760.
- MNXM1108206 => MNXM729302 + MNXM737340 in the cytosol_6. MNXR96099_c6, encoded by HLX48_RS00120.
- MNXM3 + MNXM1108206 + MNXM90752 => MNXM1 + MNXM11 + MNXM728294 + MNXM730168 in the cytosol_6. MNXR153042_c6, encoded by HLX48_RS08280.
- MNXM1108206 => MNXM974 in the cytosol_6. MNXR96097_c6_r, encoded by HLX48_RS02125.
- MNXM974 => MNXM1108206 in the cytosol_6. MNXR96097_c6, encoded by HLX48_RS02125.
- MNXM29 + MNXM37 => H2O + MNXM1093059 in the cytosol_6. MNXR154653_c6_r, encoded by HLX48_RS10760.
- H2O + MNXM1093059 => MNXM29 + MNXM37 in the cytosol_6. MNXR154653_c6, encoded by HLX48_RS10760.
- MNXM29 + MNXM738804 => H2O + MNXM1093061 in the cytosol_6. MNXR154657_c6_r, encoded by HLX48_RS10760.
- H2O + MNXM1093061 => MNXM29 + MNXM738804 in the cytosol_6. MNXR154657_c6, encoded by HLX48_RS10760.
- MNXM29 + MNXM741664 => H2O + MNXM739791 in the cytosol_6. MNXR152181_c6_r, encoded by HLX48_RS13090 or HLX48_RS08040 or HLX48_RS11205 or HLX48_RS08040.
- H2O + MNXM739791 => MNXM29 + MNXM741664 in the cytosol_6. MNXR152181_c6, encoded by HLX48_RS13090 or HLX48_RS08040 or HLX48_RS11205 or HLX48_RS08040.
- MNXM29 + MNXM738068 => H2O + MNXM737701 in the cytosol_6. MNXR137157_c6_r, encoded by HLX48_RS13090 or HLX48_RS08040 or HLX48_RS11205 or HLX48_RS08040.
- H2O + MNXM737701 => MNXM29 + MNXM738068 in the cytosol_6. MNXR137157_c6, encoded by HLX48_RS13090 or HLX48_RS08040 or HLX48_RS11205 or HLX48_RS08040.
- MNXM29 + MNXM1106761 => H2O + MNXM126241 in the cytosol_6. MNXR191114_c6_r, encoded by HLX48_RS13090 or HLX48_RS08040 or HLX48_RS11205 or HLX48_RS08040.
- H2O + MNXM126241 => MNXM29 + MNXM1106761 in the cytosol_6. MNXR191114_c6, encoded by HLX48_RS13090 or HLX48_RS08040 or HLX48_RS11205 or HLX48_RS08040.
- H2O + MNXM8 + MNXM1106761 => MNXM1 + MNXM729302 + MNXM10 + MNXM404 in the cytosol_6. MNXR191144_c6, encoded by HLX48_RS08310.
- MNXM741173 + MNXM404 => MNXM20 + MNXM1106761 in the cytosol_6. MNXR192686_c6_r, encoded by HLX48_RS11210.
- MNXM20 + MNXM738804 => MNXM741173 + MNXM276 in the cytosol_6. MNXR95923_c6_r, encoded by HLX48_RS05015.
- MNXM741173 + MNXM1410 => MNXM792 + MNXM20 in the cytosol_6. MNXR95904_c6_r, encoded by HLX48_RS08610.
- MNXM741173 => MNXM331 in the cytosol_6. MNXR100288_c6_r, encoded by HLX48_RS06665.
- MNXM3 + MNXM331 + MNXM732162 => MNXM1 + MNXM40333 + MNXM9 + MNXM741612 in the cytosol_6. MNXR146663_c6, encoded by HLX48_RS04945.
- MNXM3 + MNXM529 + MNXM741612 => MNXM1 + MNXM40333 + MNXM9 + MNXM1446 in the cytosol_6. MNXR147821_c6, encoded by HLX48_RS04930.
- MNXM3 + MNXM1104679 + MNXM1446 => MNXM1 + MNXM40333 + MNXM9 + MNXM732168 in the cytosol_6. MNXR148841_c6, encoded by HLX48_RS04935.
- MNXM421 + MNXM331 => H2O + MNXM1 + MNXM1092497 in the cytosol_6. MNXR155472_c6_r, no gene assigned.
- MNXM741173 + MNXM732866 => MNXM20 + MNXM199 in the cytosol_6. MNXR96230_c6_r, encoded by HLX48_RS11210.
- MNXM741173 + MNXM263 => MNXM20 + MNXM268 in the cytosol_6. MNXR95160_c6_r, encoded by HLX48_RS01470 or HLX48_RS08610.
- MNXM741173 + MNXM162546 => H2O + MNXM734248 in the cytosol_6. MNXR100134_c6_r, encoded by HLX48_RS02645.
- H2O + MNXM734248 => MNXM741173 + MNXM162546 in the cytosol_6. MNXR100134_c6, encoded by HLX48_RS02645.
- MNXM162546 + MNXM2091 => MNXM734248 + MNXM735848 in the cytosol_6. MNXR148422_c6_r, encoded by HLX48_RS02645.
- MNXM734248 + MNXM735848 => MNXM162546 + MNXM2091 in the cytosol_6. MNXR148422_c6, encoded by HLX48_RS02645.
- MNXM741173 + MNXM305 => MNXM20 + MNXM732376 in the cytosol_6. MNXR151409_c6_r, encoded by HLX48_RS01470 or HLX48_RS08610.
- MNXM741173 + MNXM737312 => MNXM20 + MNXM696 in the cytosol_6. MNXR149850_c6_r, encoded by HLX48_RS03985.
- MNXM738068 + MNXM820 => MNXM1 + MNXM25 + MNXM319 in the cytosol_6. MNXR104380_c6, encoded by HLX48_RS02840.
- H2O + MNXM319 => MNXM729302 + MNXM23 + MNXM123 in the cytosol_6. MNXR96469_c6, encoded by HLX48_RS02840.
- MNXM123 + MNXM733156 => MNXM738804 + MNXM1103841 in the cytosol_6. MNXR145603_c6, no gene assigned.
- MNXM1102072 + MNXM1103841 => MNXM1 + MNXM1102167 + MNXM733156 in the cytosol_6. MNXR136766_c6, encoded by HLX48_RS06780.
- MNXM733066 + MNXM733156 => MNXM1103841 + MNXM1676 in the cytosol_6. MNXR112794_c6, encoded by HLX48_RS11410.
- MNXM1103841 + MNXM1676 => MNXM733066 + MNXM733156 in the cytosol_6. MNXR112794_c6_r, encoded by HLX48_RS11410.
- MNXM3 + H2O + MNXM1676 => MNXM1 + MNXM9 + MNXM11 + MNXM1104411 in the cytosol_6. MNXR188840_c6, encoded by HLX48_RS11370.
- MNXM123 => MNXM1 + MNXM124865 + MNXM1454 in the cytosol_6. MNXR112153_c6, encoded by HLX48_RS02840 or HLX48_RS11865.
- MNXM124865 + MNXM820 => MNXM25 + MNXM123 in the cytosol_6. MNXR104382_c6, encoded by HLX48_RS11865.
- MNXM1105760 + MNXM123 => H2O + MNXM1102167 in the cytosol_6. MNXR190611_c6_r, encoded by HLX48_RS11360.
- MNXM124865 + MNXM304 => MNXM1020 + 2 MNXM1107418 in the cytosol_6. MNXR138148_c6_r, no gene assigned.
- 2 MNXM1102072 + MNXM1020 + MNXM1107418 + 2 MNXM169 => 2 MNXM1103313 + 2 MNXM738804 + MNXM304 + 2 MNXM178 in the cytosol_6. MNXR144570_c6, encoded by HLX48_RS01095.
- MNXM3 + MNXM304 => MNXM11 + MNXM1104306 in the cytosol_6. MNXR190726_c6, encoded by HLX48_RS14765.
- MNXM1104306 + MNXM729239 => MNXM1 + MNXM728294 + MNXM96075 in the cytosol_6. MNXR142232_c6, encoded by HLX48_RS14765.
- MNXM3 + MNXM60 + MNXM96075 => MNXM1 + MNXM40333 + MNXM9 + MNXM738259 in the cytosol_6. MNXR153113_c6, encoded by HLX48_RS01155 or HLX48_RS02180.
- MNXM3 + MNXM304 + MNXM96174 => MNXM1 + MNXM11 + MNXM728294 + MNXM1905 in the cytosol_6. MNXR108967_c6, encoded by HLX48_RS14765.
- 2 MNXM1102072 + MNXM738068 + MNXM1020 => 2 MNXM1103313 + MNXM1105732 + 2 MNXM738804 + MNXM304 in the cytosol_6. MNXR174220_c6, encoded by HLX48_RS01095.
- MNXM1105732 + MNXM142 => H2O + MNXM8264 in the cytosol_6. MNXR137144_c6_r, encoded by HLX48_RS13090 or HLX48_RS08040 or HLX48_RS11205 or HLX48_RS08040.
- H2O + MNXM8264 => MNXM1105732 + MNXM142 in the cytosol_6. MNXR137144_c6, encoded by HLX48_RS13090 or HLX48_RS08040 or HLX48_RS11205 or HLX48_RS08040.
- MNXM8 + MNXM142 => MNXM1 + MNXM10 + MNXM114087 in the cytosol_6. MNXR103402_c6, encoded by HLX48_RS10810.
- MNXM142 => MNXM729302 + MNXM159 in the cytosol_6. MNXR104714_c6, encoded by HLX48_RS09680 or HLX48_RS12415.
- MNXM3 + MNXM142 + MNXM90883 => 2 MNXM1 + MNXM11 + MNXM728294 + MNXM741236 in the cytosol_6. MNXR146548_c6, encoded by HLX48_RS05095.
- H2O + MNXM738068 => MNXM1 + MNXM729302 + MNXM23 + MNXM124865 in the cytosol_6. MNXR96994_c6, encoded by HLX48_RS02840 or HLX48_RS11865.
- MNXM738068 + MNXM739517 => MNXM1 + MNXM26 + MNXM729663 in the cytosol_6. MNXR134353_c6, encoded by HLX48_RS02840 or HLX48_RS11865.
- MNXM26 + MNXM738113 => MNXM1 + MNXM1104266 + MNXM5523 in the cytosol_6. MNXR111417_c6_r, encoded by HLX48_RS07160 and HLX48_RS07155.
- MNXM26 + MNXM733979 => MNXM2078 in the cytosol_6. MNXR111669_c6_r, encoded by HLX48_RS02175.
- MNXM2078 => MNXM26 + MNXM733979 in the cytosol_6. MNXR111669_c6, encoded by HLX48_RS02175.
- MNXM26 + MNXM3159 => MNXM1 + MNXM1104266 + MNXM733230 in the cytosol_6. MNXR116529_c6_r, encoded by HLX48_RS09855.
- MNXM26 + MNXM3159 => MNXM1 + MNXM1104266 + MNXM733231 in the cytosol_6. MNXR173359_c6_r, encoded by HLX48_RS09855.
- H2O + MNXM729663 => MNXM729302 + MNXM159 + MNXM738068 in the cytosol_6. MNXR151548_c6, encoded by HLX48_RS02840 or HLX48_RS11865.
- MNXM3 + MNXM738068 + MNXM735771 => 2 MNXM1 + MNXM11 + MNXM728294 + MNXM730898 in the cytosol_6. MNXR103120_c6, encoded by HLX48_RS12490.
- MNXM738068 + MNXM683581 => MNXM1105732 + MNXM683582 in the cytosol_6. MNXR177585_c6, encoded by HLX48_RS09785 or HLX48_RS11130.
- 2 MNXM169 + MNXM683582 + MNXM8251 => MNXM728294 + 2 MNXM178 + MNXM683581 + MNXM730271 in the cytosol_6. MNXR177586_c6, encoded by HLX48_RS09785 or HLX48_RS11130.
- MNXM738068 + MNXM820 => MNXM1 + MNXM25 + MNXM729663 in the cytosol_6. MNXR147683_c6_r, encoded by HLX48_RS02840 or HLX48_RS11865.
- H2O + MNXM729663 => MNXM729302 + MNXM23 + MNXM123 in the cytosol_6. MNXR151505_c6, encoded by HLX48_RS02840 or HLX48_RS11865.
- MNXM3 + MNXM741664 + MNXM90753 => MNXM1 + MNXM11 + MNXM728294 + MNXM741197 in the cytosol_6. MNXR146001_c6, encoded by HLX48_RS05070 and HLX48_RS05075.
- MNXM37 + MNXM1408 => MNXM1 + MNXM741173 + MNXM1103365 + MNXM1422 in the cytosol_6. MNXR188249_c6, encoded by HLX48_RS14520 or HLX48_RS14530 or (HLX48_RS14520 and HLX48_RS14530).
- MNXM1422 => H2O + MNXM1456 in the cytosol_6. MNXR100813_c6, encoded by HLX48_RS14535.
- H2O + MNXM37 => MNXM729302 + MNXM741173 in the cytosol_6. MNXR100030_c6, encoded by HLX48_RS14225 and HLX48_RS14230 and HLX48_RS14530.
- MNXM3 + MNXM37 + MNXM71 => MNXM1 + MNXM11 + MNXM728294 + MNXM741207 in the cytosol_6. MNXR145063_c6, encoded by HLX48_RS06840.
- MNXM8 + MNXM1091781 => MNXM1 + MNXM10 + MNXM1091873 in the cytosol_6. MNXR158027_c6, encoded by HLX48_RS00950 or HLX48_RS05685.
- MNXM8 + MNXM1104724 => MNXM1 + MNXM10 + MNXM1093448 in the cytosol_6. MNXR145162_c6, encoded by HLX48_RS00950 or HLX48_RS05685.
- MNXM8 + MNXM1104681 => MNXM1 + MNXM10 + MNXM1104685 in the cytosol_6. MNXR188203_c6, encoded by HLX48_RS00950 or HLX48_RS05685.
- MNXM8 + MNXM1104711 => MNXM1 + MNXM10 + MNXM1104695 in the cytosol_6. MNXR188205_c6, encoded by HLX48_RS00950 or HLX48_RS05685.